Pathway: 2-Oxocarboxylic acid metabolism - Escherichia coli O150:H5 SE15 (commensal)
KEGG pathway ese01210
Organism: Escherichia coli O150:H5 SE15 (commensal) (Prokaryotes > Bacteria > Enterobacteria > Escherichia)
Projected from a reference pathway through KEGG orthologs, so not all of it need apply to this organism.
Class: Pathway map

2-Oxocarboxylic acids, also called 2-oxo acids and alpha-keto acids, are the most elementary set of metabolites that includes pyruvate (2-oxopropanoate), 2-oxobutanoate, oxaloacetate (2-oxosuccinate) and 2-oxoglutarate. This diagram illustrates the architecture of chain extension and modification reaction modules for 2-oxocarboxylic acids. The chain extension module RM001 is a tricarboxylic pathway where acetyl-CoA derived carbon is used to extend the chain length by one. The chain modification modules RM002 (including RM032) and RM033, together with a reductive amination step (RC00006 or RC00036), generate basic and branched-chain amino acids, respectively. The modification module RM030 is used in the biosynthesis of glucosinolates, a class of plant secondary metabolites, for conversion to oxime followed by addition of thio-glucose moiety. Furthermore, the chain extension from 2-oxoadipate to 2-oxosuberate is followed by coenzyme B biosynthesis in methonogenic archaea.

Valine/isoleucine biosynthesis, pyruvate => valine / 2-oxobutanoate => isoleucine (module M00019, complete in this genome)
1. Pyruvate => (S)-2-Acetolactate. (S)-2-Acetolactate + CO2 <=> 2 Pyruvate (R00226, EC 2.2.1.6). Catalysed by acetolactate synthase I/II/III large subunit: ECSF_0087, ECSF_3519, ECSF_3609; acetolactate synthase I/III small subunit: ECSF_0088, ECSF_3518; acetolactate synthase II small subunit: ECSF_3610.
2. (S)-2-Acetolactate <=> 3-Hydroxy-3-methyl-2-oxobutanoic acid (R05071, EC 1.1.1.86). Catalysed by ketol-acid reductoisomerase: ECSF_3615.
3. 3-Hydroxy-3-methyl-2-oxobutanoic acid => (R)-2,3-Dihydroxy-3-methylbutanoate. (R)-2,3-Dihydroxy-3-methylbutanoate + NADP+ <=> 3-Hydroxy-3-methyl-2-oxobutanoic acid + NADPH + H+ (R04440, EC 1.1.1.86). Catalysed by ketol-acid reductoisomerase: ECSF_3615.
* Alternative to steps 2-3: (S)-2-Acetolactate => (R)-2,3-Dihydroxy-3-methylbutanoate. (R)-2,3-Dihydroxy-3-methylbutanoate + NADP+ <=> (S)-2-Acetolactate + NADPH + H+ (R04439, EC 1.1.1.86). Catalysed by ketol-acid reductoisomerase: ECSF_3615.
4. (R)-2,3-Dihydroxy-3-methylbutanoate => 3-Methyl-2-oxobutanoic acid. (R)-2,3-Dihydroxy-3-methylbutanoate <=> 3-Methyl-2-oxobutanoic acid + H2O (R04441, EC 4.2.1.9). Catalysed by dihydroxy-acid dehydratase: ECSF_3612.
5. 3-Methyl-2-oxobutanoic acid <=> L-Valine. L-Valine + 2-Oxoglutarate <=> 3-Methyl-2-oxobutanoic acid + L-Glutamate (R01214, EC 2.6.1.42). Catalysed by branched-chain amino acid aminotransferase: ECSF_3611.
6. New starting compound: 2-Oxobutanoate => (S)-2-Aceto-2-hydroxybutanoate. Pyruvate + 2-Oxobutanoate <=> (S)-2-Aceto-2-hydroxybutanoate + CO2 (R08648, EC 2.2.1.6). Catalysed by acetolactate synthase I/II/III large subunit: ECSF_0087, ECSF_3519, ECSF_3609; acetolactate synthase I/III small subunit: ECSF_0088, ECSF_3518; acetolactate synthase II small subunit: ECSF_3610.
7. (S)-2-Aceto-2-hydroxybutanoate <=> (R)-3-Hydroxy-3-methyl-2-oxopentanoate (R05069, EC 1.1.1.86). Catalysed by ketol-acid reductoisomerase: ECSF_3615.
8. (R)-3-Hydroxy-3-methyl-2-oxopentanoate => (R)-2,3-Dihydroxy-3-methylpentanoate. (R)-2,3-Dihydroxy-3-methylpentanoate + NADP+ <=> (R)-3-Hydroxy-3-methyl-2-oxopentanoate + NADPH + H+ (R05068, EC 1.1.1.86). Catalysed by ketol-acid reductoisomerase: ECSF_3615.
9. (R)-2,3-Dihydroxy-3-methylpentanoate => (S)-3-Methyl-2-oxopentanoic acid. (R)-2,3-Dihydroxy-3-methylpentanoate <=> (S)-3-Methyl-2-oxopentanoic acid + H2O (R05070, EC 4.2.1.9). Catalysed by dihydroxy-acid dehydratase: ECSF_3612.
10. (S)-3-Methyl-2-oxopentanoic acid <=> L-Isoleucine. L-Isoleucine + 2-Oxoglutarate <=> (S)-3-Methyl-2-oxopentanoic acid + L-Glutamate (R02199, EC 2.6.1.42). Catalysed by branched-chain amino acid aminotransferase: ECSF_3611.

Citrate cycle, first carbon oxidation, oxaloacetate => 2-oxoglutarate (module M00010, complete in this genome)
1. Oxaloacetate + Acetyl-CoA => Citrate. Citrate + CoA <=> Acetyl-CoA + H2O + Oxaloacetate (R00351, EC 2.3.3.1, 2.3.3.5). Catalysed by citrate synthase: ECSF_0653; 2-methylcitrate synthase: ECSF_0308.
2. Citrate => Isocitrate. Citrate <=> cis-Aconitate + H2O (R01325, EC 4.2.1.3). Catalysed by aconitate hydratase: ECSF_0697, ECSF_1258; aconitate hydratase 2 / 2-methylisocitrate dehydratase: ECSF_0131. Then: Isocitrate <=> cis-Aconitate + H2O (R01900, EC 4.2.1.3). Catalysed by aconitate hydratase: ECSF_0697, ECSF_1258; aconitate hydratase 2 / 2-methylisocitrate dehydratase: ECSF_0131. Alternatively: Citrate <=> Isocitrate (R01324, EC 4.2.1.3). Catalysed by aconitate hydratase: ECSF_0697, ECSF_1258; aconitate hydratase 2 / 2-methylisocitrate dehydratase: ECSF_0131.
3. Isocitrate => 2-Oxoglutarate. Isocitrate + NADP+ <=> Oxalosuccinate + NADPH + H+ (R01899, EC 1.1.1.42). Catalysed by isocitrate dehydrogenase: ECSF_1036. Then: Oxalosuccinate <=> 2-Oxoglutarate + CO2 (R00268, EC 1.1.1.42). Catalysed by isocitrate dehydrogenase: ECSF_1036. Alternatively: Isocitrate + NADP+ <=> 2-Oxoglutarate + CO2 + NADPH + H+ (R00267, EC 1.1.1.42). Catalysed by isocitrate dehydrogenase: ECSF_1036.

Ornithine biosynthesis, glutamate => ornithine (module M00028, complete in this genome)
1. L-Glutamate => N-Acetyl-L-glutamate. Acetyl-CoA + L-Glutamate <=> CoA + N-Acetyl-L-glutamate (R00259, EC 2.3.1.1). Catalysed by amino-acid N-acetyltransferase: ECSF_2633.
2. N-Acetyl-L-glutamate => N-Acetyl-L-glutamate 5-phosphate. ATP + N-Acetyl-L-glutamate <=> ADP + N-Acetyl-L-glutamate 5-phosphate (R02649, EC 2.7.2.8). Catalysed by acetylglutamate kinase: ECSF_3820.
3. N-Acetyl-L-glutamate 5-phosphate => N-Acetyl-L-glutamate 5-semialdehyde. N-Acetyl-L-glutamate 5-semialdehyde + Orthophosphate + NADP+ <=> N-Acetyl-L-glutamate 5-phosphate + NADPH + H+ (R03443, EC 1.2.1.38). Catalysed by N-acetyl-gamma-glutamyl-phosphate reductase: ECSF_3819.
4. N-Acetyl-L-glutamate 5-semialdehyde => N-Acetylornithine. N-Acetylornithine + 2-Oxoglutarate <=> N-Acetyl-L-glutamate 5-semialdehyde + L-Glutamate (R02283, EC 2.6.1.11). Catalysed by acetylornithine/N-succinyldiaminopimelate aminotransferase: ECSF_3186.
5. N-Acetylornithine => L-Ornithine. N-Acetylornithine + H2O <=> Acetate + L-Ornithine (R00669, EC 3.5.1.16). Catalysed by acetylornithine deacetylase: ECSF_3818.

Leucine biosynthesis, 2-oxoisovalerate => 2-oxoisocaproate (module M00432, complete in this genome)
1. 3-Methyl-2-oxobutanoic acid + Acetyl-CoA => alpha-Isopropylmalate. alpha-Isopropylmalate + CoA <=> Acetyl-CoA + 3-Methyl-2-oxobutanoic acid + H2O (R01213, EC 2.3.3.13). Catalysed by 2-isopropylmalate synthase: ECSF_0084.
2. alpha-Isopropylmalate => (2R,3S)-3-Isopropylmalate. alpha-Isopropylmalate <=> 2-Isopropylmaleate + H2O (R03968, EC 4.2.1.33). Catalysed by 3-isopropylmalate/(R)-2-methylmalate dehydratase large subunit: ECSF_0082; 3-isopropylmalate/(R)-2-methylmalate dehydratase small subunit: ECSF_0081. Then: (2R,3S)-3-Isopropylmalate <=> 2-Isopropylmaleate + H2O (R04001, EC 4.2.1.33). Catalysed by 3-isopropylmalate/(R)-2-methylmalate dehydratase large subunit: ECSF_0082; 3-isopropylmalate/(R)-2-methylmalate dehydratase small subunit: ECSF_0081.
3. (2R,3S)-3-Isopropylmalate => 4-Methyl-2-oxopentanoate. (2R,3S)-3-Isopropylmalate + NAD+ <=> (2S)-2-Isopropyl-3-oxosuccinate + NADH + H+ (R04426, EC 1.1.1.85). Catalysed by 3-isopropylmalate dehydrogenase: ECSF_0083. Then: 4-Methyl-2-oxopentanoate + CO2 <=> (2S)-2-Isopropyl-3-oxosuccinate (R01652). Non-enzymatic.

Pyruvate oxidation, pyruvate => acetyl-CoA (module M00307, complete in this genome)
1. Pyruvate + Thiamin diphosphate => 2-(alpha-Hydroxyethyl)thiamine diphosphate. Pyruvate + Thiamin diphosphate <=> 2-(alpha-Hydroxyethyl)thiamine diphosphate + CO2 (R00014, EC 1.2.4.1, 2.2.1.6). Catalysed by pyruvate dehydrogenase E1 component: ECSF_0127; acetolactate synthase I/II/III large subunit: ECSF_0087, ECSF_3519, ECSF_3609; acetolactate synthase I/III small subunit: ECSF_0088, ECSF_3518; acetolactate synthase II small subunit: ECSF_3610.
2. 2-(alpha-Hydroxyethyl)thiamine diphosphate + Enzyme N6-(lipoyl)lysine <=> [Dihydrolipoyllysine-residue acetyltransferase] S-acetyldihydrolipoyllysine + Thiamin diphosphate (R03270, EC 1.2.4.1). Catalysed by pyruvate dehydrogenase E1 component: ECSF_0127.
3. [Dihydrolipoyllysine-residue acetyltransferase] S-acetyldihydrolipoyllysine => Acetyl-CoA + Enzyme N6-(dihydrolipoyl)lysine. Acetyl-CoA + Enzyme N6-(dihydrolipoyl)lysine <=> CoA + [Dihydrolipoyllysine-residue acetyltransferase] S-acetyldihydrolipoyllysine (R02569, EC 2.3.1.12). Catalysed by pyruvate dehydrogenase E2 component (dihydrolipoyllysine-residue acetyltransferase): ECSF_0128.
* Alternative to steps 1-3: Pyruvate => Acetyl-CoA. Pyruvate + CoA + NAD+ <=> Acetyl-CoA + CO2 + NADH + H+ (R00209, EC 1.2.1.104). Catalysed by pyruvate dehydrogenase E1 component: ECSF_0127; dihydrolipoyl dehydrogenase: ECSF_0129, ECSF_3918; pyruvate dehydrogenase E2 component (dihydrolipoyllysine-residue acetyltransferase): ECSF_0128. Alternatively: 2 Reduced ferredoxin + Acetyl-CoA + CO2 + 2 H+ <=> 2 Oxidized ferredoxin + Pyruvate + CoA (R01196, EC 1.2.7.1). Catalysed by pyruvate-ferredoxin/flavodoxin oxidoreductase: ECSF_1330. Alternatively: Pyruvate + CoA + Oxidized flavodoxin <=> Acetyl-CoA + CO2 + Reduced flavodoxin (R10866, EC 1.2.8.1). Catalysed by pyruvate-ferredoxin/flavodoxin oxidoreductase: ECSF_1330.
4. Enzyme N6-(dihydrolipoyl)lysine => Enzyme N6-(lipoyl)lysine. Enzyme N6-(dihydrolipoyl)lysine + NAD+ <=> Enzyme N6-(lipoyl)lysine + NADH + H+ (R07618, EC 1.8.1.4). Catalysed by dihydrolipoyl dehydrogenase: ECSF_0129, ECSF_3918.

Isoleucine biosynthesis, pyruvate => 2-oxobutanoate (module M00535, partly present)
1. Pyruvate => (R)-2-Methylmalate. Reaction R07399. No gene is listed for this step.
2. (R)-2-Methylmalate => 2-Methylmaleate. (R)-2-Methylmalate <=> 2-Methylmaleate + H2O (R03896, EC 4.2.1.35). Catalysed by 3-isopropylmalate/(R)-2-methylmalate dehydratase large subunit: ECSF_0082; 3-isopropylmalate/(R)-2-methylmalate dehydratase small subunit: ECSF_0081.
3. 2-Methylmaleate => D-erythro-3-Methylmalate. 2-Methylmaleate + H2O <=> D-erythro-3-Methylmalate (R03898, EC 4.2.1.35). Catalysed by 3-isopropylmalate/(R)-2-methylmalate dehydratase large subunit: ECSF_0082; 3-isopropylmalate/(R)-2-methylmalate dehydratase small subunit: ECSF_0081.
4. D-erythro-3-Methylmalate => 2-Oxobutanoate. 2-Oxobutanoate + CO2 + NADH + H+ <=> D-erythro-3-Methylmalate + NAD+ (R00994, EC 1.1.1.85). Catalysed by 3-isopropylmalate dehydrogenase: ECSF_0083.

Further reactions
* L-Aspartate => 4-Phospho-L-aspartate. ATP + L-Aspartate <=> ADP + 4-Phospho-L-aspartate (R00480, EC 2.7.2.4). Catalysed by aspartate kinase: ECSF_3881.
* 4-Phospho-L-aspartate => L-Aspartate 4-semialdehyde. L-Aspartate 4-semialdehyde + Orthophosphate + NADP+ <=> 4-Phospho-L-aspartate + NADPH + H+ (R02291, EC 1.2.1.11). Catalysed by aspartate-semialdehyde dehydrogenase: ECSF_3254.
* 2-Oxoglutarate <=> L-Glutamate. L-Alanine + 2-Oxoglutarate <=> Pyruvate + L-Glutamate (R00258, EC 2.6.1.2). Catalysed by alanine-synthesizing transaminase: ECSF_2167.
* Links 2-Oxoglutarate + L-Phenylalanine and L-Glutamate + Phenylpyruvate. L-Phenylalanine + 2-Oxoglutarate <=> Phenylpyruvate + L-Glutamate (R00694, EC 2.6.1.1). Catalysed by aspartate aminotransferase: ECSF_0849.
* Links 2-Oxoglutarate + L-Tyrosine and L-Glutamate + 3-(4-Hydroxyphenyl)pyruvate. L-Tyrosine + 2-Oxoglutarate <=> 3-(4-Hydroxyphenyl)pyruvate + L-Glutamate (R00734, EC 2.6.1.1). Catalysed by aspartate aminotransferase: ECSF_0849.
* 2-Oxoglutarate => Succinyl-CoA. 2-Oxoglutarate + CoA + NAD+ <=> Succinyl-CoA + CO2 + NADH + H+ (R08549, EC 1.2.1.105). Catalysed by 2-oxoglutarate dehydrogenase E1 component: ECSF_0658, ECSF_3916; dihydrolipoyl dehydrogenase: ECSF_0129, ECSF_3918; 2-oxoglutarate dehydrogenase E2 component (dihydrolipoamide succinyltransferase): ECSF_0659, ECSF_3917.
* 2-Oxoadipate => Glutaryl-CoA. 2-Oxoadipate + CoA + NAD+ <=> Glutaryl-CoA + CO2 + NADH + H+ (R01933, EC 1.2.1.-). Catalysed by dihydrolipoyl dehydrogenase: ECSF_0129, ECSF_3918; 2-oxoglutarate dehydrogenase E2 component (dihydrolipoamide succinyltransferase): ECSF_0659, ECSF_3917.
* 3-Methyl-2-oxobutanoic acid => 2-Methylpropanoyl-CoA. 3-Methyl-2-oxobutanoic acid + CoA + NAD+ <=> 2-Methylpropanoyl-CoA + CO2 + NADH + H+ (R01210, EC 1.2.1.25). Catalysed by dihydrolipoyl dehydrogenase: ECSF_0129, ECSF_3918.
* 2-Oxobutanoate <=> (S)-2-Aminobutanoate. (S)-2-Aminobutanoate + 2-Oxoglutarate <=> 2-Oxobutanoate + L-Glutamate (R10991, EC 2.6.1.42). Catalysed by branched-chain amino acid aminotransferase: ECSF_3611.
* (S)-3-Methyl-2-oxopentanoic acid => (S)-2-Methylbutanoyl-CoA. (S)-3-Methyl-2-oxopentanoic acid + CoA + NAD+ <=> (S)-2-Methylbutanoyl-CoA + CO2 + NADH + H+ (R03171, EC 1.2.1.25). Catalysed by dihydrolipoyl dehydrogenase: ECSF_0129, ECSF_3918.
* Oxaloacetate <=> L-Aspartate. L-Aspartate + 2-Oxoglutarate <=> Oxaloacetate + L-Glutamate (R00355, EC 2.6.1.1). Catalysed by aspartate aminotransferase: ECSF_0849.
* alpha-Isopropylmalate => (2R,3S)-3-Isopropylmalate. (2R,3S)-3-Isopropylmalate <=> alpha-Isopropylmalate (R10170, EC 4.2.1.33). Catalysed by 3-isopropylmalate/(R)-2-methylmalate dehydratase large subunit: ECSF_0082; 3-isopropylmalate/(R)-2-methylmalate dehydratase small subunit: ECSF_0081.
* (2R,3S)-3-Isopropylmalate => 4-Methyl-2-oxopentanoate. (2R,3S)-3-Isopropylmalate + NAD+ <=> 4-Methyl-2-oxopentanoate + CO2 + NADH + H+ (R10052, EC 1.1.1.85). Catalysed by 3-isopropylmalate dehydrogenase: ECSF_0083.
* 4-Methyl-2-oxopentanoate <=> L-Leucine. L-Leucine + 2-Oxoglutarate <=> 4-Methyl-2-oxopentanoate + L-Glutamate (R01090, EC 2.6.1.42). Catalysed by branched-chain amino acid aminotransferase: ECSF_3611.
* 4-Methyl-2-oxopentanoate => 3-Methylbutanoyl-CoA. 4-Methyl-2-oxopentanoate + CoA + NAD+ <=> 3-Methylbutanoyl-CoA + CO2 + NADH + H+ (R01651, EC 1.2.1.25). Catalysed by dihydrolipoyl dehydrogenase: ECSF_0129, ECSF_3918.
* 2-(2'-Methylthio)ethylmalic acid <=> 3-(2'-Methylthio)ethylmalic acid (R08620, EC 4.2.1.170). Catalysed by 3-isopropylmalate/(R)-2-methylmalate dehydratase large subunit: ECSF_0082.
* Links 2-Oxo-5-methylthiopentanoic acid and Homomethionine. 2-Oxo-5-methylthiopentanoic acid + L-Amino acid <=> Homomethionine + 2-Oxo acid (R08622, EC 2.6.1.-). Catalysed by branched-chain amino acid aminotransferase: ECSF_3611.
* 2-(3'-Methylthio)propylmalic acid <=> 3-(3'-Methylthio)propylmalic acid (R08624, EC 4.2.1.170). Catalysed by 3-isopropylmalate/(R)-2-methylmalate dehydratase large subunit: ECSF_0082.
* Links 2-Oxo-6-methylthiohexanoic acid and Dihomomethionine. 2-Oxo-6-methylthiohexanoic acid + L-Amino acid <=> Dihomomethionine + 2-Oxo acid (R08626, EC 2.6.1.-). Catalysed by branched-chain amino acid aminotransferase: ECSF_3611.
* 2-(4'-Methylthio)butylmalic acid <=> 3-(4'-Methylthio)butylmalic acid (R08628, EC 4.2.1.170). Catalysed by 3-isopropylmalate/(R)-2-methylmalate dehydratase large subunit: ECSF_0082.
* 2-(5'-Methylthio)pentylmalic acid <=> 3-(5'-Methylthio)pentylmalic acid (R08634, EC 4.2.1.170). Catalysed by 3-isopropylmalate/(R)-2-methylmalate dehydratase large subunit: ECSF_0082.
* 2-(6'-Methylthio)hexylmalic acid <=> 3-(6'-Methylthio)hexylmalic acid (R08641, EC 4.2.1.170). Catalysed by 3-isopropylmalate/(R)-2-methylmalate dehydratase large subunit: ECSF_0082.
* 2-(7'-Methylthio)heptylmalic acid <=> 3-(7'-Methylthio)heptylmalic acid (R08645, EC 4.2.1.170). Catalysed by 3-isopropylmalate/(R)-2-methylmalate dehydratase large subunit: ECSF_0082.

Modules complete in this genome
* Valine/isoleucine biosynthesis, pyruvate => valine / 2-oxobutanoate => isoleucine (M00019)
* Ornithine biosynthesis, glutamate => ornithine (M00028)
* Citrate cycle, first carbon oxidation, oxaloacetate => 2-oxoglutarate (M00010)
* Citrate cycle, second carbon oxidation, 2-oxoglutarate => oxaloacetate (M00011)
* Leucine biosynthesis, 2-oxoisovalerate => 2-oxoisocaproate (M00432)
* Pyruvate oxidation, pyruvate => acetyl-CoA (M00307)

Related pathways
* Citrate cycle (TCA cycle); Arginine biosynthesis; Alanine, aspartate and glutamate metabolism; Glycine, serine and threonine metabolism; Cysteine and methionine metabolism; Valine, leucine and isoleucine biosynthesis; Lysine biosynthesis; Lysine degradation; Pyruvate metabolism; Propanoate metabolism; Methane metabolism
